Cyanoamino acid metabolism - Mycoplasma capricolum subsp. capricolum ATCC 27343
KEGG pathway mcp00460
Organism: Mycoplasma capricolum subsp. capricolum ATCC 27343 (Prokaryotes > Bacteria > Mycoplasmatota > Mycoplasma)
The steps and any description are KEGG's general ones. This genome's genes are matched to them by orthology.
Class: Metabolism > Metabolism of other amino acids

[Reactions]
  L-Aspartate => L-Asparagine. ATP + L-Aspartate + Ammonia <=> AMP + Diphosphate + L-Asparagine (R00483, EC 6.3.1.1). Catalysed by aspartate--ammonia ligase: asnA (MCAP_0817).
  Glycine <=> L-Serine. 5,10-Methylenetetrahydrofolate + Glycine + H2O <=> Tetrahydrofolate + L-Serine (R00945, EC 2.1.2.1). Catalysed by glycine hydroxymethyltransferase: glyA (MCAP_0075).
